ViNE_precursor (diCenzo-GC/ViNE_Reconstruction): superpathway of tryptophan biosynthesis
Organism: an organism or community that the file does not name
42 reactions and 154 genes.

reaction | equation | compartment | EC | gene rule | PMID
Leave_ANTHRANSYN-RXN_H: anthranilate synthase | Leave_GLN + Leave_CHORISMATE → Leave_PROTON + Leave_GLT + Leave_PYRUVATE + Leave_ANTHRANILATE | H | - | Leave_MtrunA17Chr3g0113261 or Leave_MtrunA17Chr3g0116881 or Leave_MtrunA17Chr1g0211991 | -
Leave_PRTRANS-RXN_H: anthranilate phosphoribosyltransferase | Leave_ANTHRANILATE + Leave_PRPP → Leave_PPI + Leave_N-5-PHOSPHORIBOSYL-ANTHRANILATE | H | - | Leave_MtrunA17Chr1g0199841 or Leave_MtrunA17Chr1g0199851 or Leave_MtrunA17Chr1g0162011 or Leave_MtrunA17Chr1g0174761 or Leave_MtrunA17Chr6g0460791 or Leave_MtrunA17Chr6g0461151 or Leave_MtrunA17Chr8g0349231 or Leave_MtrunA17Chr8g0368061 or Leave_MtrunA17Chr3g0117441 or Leave_MtrunA17Chr4g0033151 or Leave_MtrunA17Chr4g0014711 | -
Leave_PRAISOM-RXN_H: phosphoribosylanthranilate isomerase | Leave_N-5-PHOSPHORIBOSYL-ANTHRANILATE ⇌ Leave_CARBOXYPHENYLAMINO-DEOXYRIBULOSE-P | H | - | Leave_MtrunA17Chr3g0113661 | -
Leave_IGPSYN-RXN_H: indole-3-glycerol-phosphate synthase | Leave_PROTON + Leave_CARBOXYPHENYLAMINO-DEOXYRIBULOSE-P → Leave_CARBON-DIOXIDE + Leave_WATER + Leave_INDOLE-3-GLYCEROL-P | H | - | Leave_MtrunA17Chr5g0438151 | -
Leave_RXN0-2381_H: indole-3-glycerol-phosphate lyase | Leave_INDOLE-3-GLYCEROL-P → Leave_GAP + Leave_INDOLE | H | - | - | -
Leave_RXN0-2382_H: tryptophan synthase (indole-salvaging) | Leave_SER + Leave_INDOLE → Leave_WATER + Leave_TRP | H | - | Leave_MtrunA17Chr6g0456431 or Leave_MtrunA17Chr7g0264921 or Leave_MtrunA17Chr5g0394121 or Leave_MtrunA17Chr3g0098621 or Leave_MtrunA17Chr3g0097941 or Leave_MtrunA17Chr7g0260611 | -
Root_ANTHRANSYN-RXN_H: anthranilate synthase | Root_GLN + Root_CHORISMATE → Root_PROTON + Root_GLT + Root_PYRUVATE + Root_ANTHRANILATE | H | - | Root_MtrunA17Chr3g0113261 or Root_MtrunA17Chr3g0116881 or Root_MtrunA17Chr1g0211991 | -
Root_PRTRANS-RXN_H: anthranilate phosphoribosyltransferase | Root_ANTHRANILATE + Root_PRPP → Root_PPI + Root_N-5-PHOSPHORIBOSYL-ANTHRANILATE | H | - | Root_MtrunA17Chr1g0199841 or Root_MtrunA17Chr1g0199851 or Root_MtrunA17Chr1g0162011 or Root_MtrunA17Chr1g0174761 or Root_MtrunA17Chr6g0460791 or Root_MtrunA17Chr6g0461151 or Root_MtrunA17Chr8g0349231 or Root_MtrunA17Chr8g0368061 or Root_MtrunA17Chr3g0117441 or Root_MtrunA17Chr4g0033151 or Root_MtrunA17Chr4g0014711 | -
Root_PRAISOM-RXN_H: phosphoribosylanthranilate isomerase | Root_N-5-PHOSPHORIBOSYL-ANTHRANILATE ⇌ Root_CARBOXYPHENYLAMINO-DEOXYRIBULOSE-P | H | - | Root_MtrunA17Chr3g0113661 | -
Root_IGPSYN-RXN_H: indole-3-glycerol-phosphate synthase | Root_PROTON + Root_CARBOXYPHENYLAMINO-DEOXYRIBULOSE-P → Root_CARBON-DIOXIDE + Root_WATER + Root_INDOLE-3-GLYCEROL-P | H | - | Root_MtrunA17Chr5g0438151 | -
Root_RXN0-2381_H: indole-3-glycerol-phosphate lyase | Root_INDOLE-3-GLYCEROL-P → Root_GAP + Root_INDOLE | H | - | - | -
Root_RXN0-2382_H: tryptophan synthase (indole-salvaging) | Root_SER + Root_INDOLE → Root_WATER + Root_TRP | H | - | Root_MtrunA17Chr6g0456431 or Root_MtrunA17Chr7g0264921 or Root_MtrunA17Chr5g0394121 or Root_MtrunA17Chr3g0098621 or Root_MtrunA17Chr3g0097941 or Root_MtrunA17Chr7g0260611 | -
NoduleI_ANTHRANSYN-RXN_H: anthranilate synthase | NoduleI_GLN + NoduleI_CHORISMATE → NoduleI_PROTON + NoduleI_ANTHRANILATE + NoduleI_GLT + NoduleI_PYRUVATE | H | - | NoduleI_MtrunA17Chr3g0113261 or NoduleI_MtrunA17Chr3g0116881 or NoduleI_MtrunA17Chr1g0211991 | -
NoduleI_PRTRANS-RXN_H: anthranilate phosphoribosyltransferase | NoduleI_ANTHRANILATE + NoduleI_PRPP → NoduleI_PPI + NoduleI_N-5-PHOSPHORIBOSYL-ANTHRANILATE | H | - | NoduleI_MtrunA17Chr1g0199841 or NoduleI_MtrunA17Chr1g0199851 or NoduleI_MtrunA17Chr1g0162011 or NoduleI_MtrunA17Chr1g0174761 or NoduleI_MtrunA17Chr6g0460791 or NoduleI_MtrunA17Chr6g0461151 or NoduleI_MtrunA17Chr8g0349231 or NoduleI_MtrunA17Chr8g0368061 or NoduleI_MtrunA17Chr3g0117441 or NoduleI_MtrunA17Chr4g0033151 or NoduleI_MtrunA17Chr4g0014711 | -
NoduleI_PRAISOM-RXN_H: phosphoribosylanthranilate isomerase | NoduleI_N-5-PHOSPHORIBOSYL-ANTHRANILATE ⇌ NoduleI_CARBOXYPHENYLAMINO-DEOXYRIBULOSE-P | H | - | NoduleI_MtrunA17Chr3g0113661 | -
NoduleI_IGPSYN-RXN_H: indole-3-glycerol-phosphate synthase | NoduleI_PROTON + NoduleI_CARBOXYPHENYLAMINO-DEOXYRIBULOSE-P → NoduleI_WATER + NoduleI_CARBON-DIOXIDE + NoduleI_INDOLE-3-GLYCEROL-P | H | - | NoduleI_MtrunA17Chr5g0438151 | -
NoduleI_RXN0-2381_H: indole-3-glycerol-phosphate lyase | NoduleI_INDOLE-3-GLYCEROL-P → NoduleI_GAP + NoduleI_INDOLE | H | - | - | -
NoduleI_RXN0-2382_H: tryptophan synthase (indole-salvaging) | NoduleI_SER + NoduleI_INDOLE → NoduleI_WATER + NoduleI_TRP | H | - | NoduleI_MtrunA17Chr6g0456431 or NoduleI_MtrunA17Chr7g0264921 or NoduleI_MtrunA17Chr5g0394121 or NoduleI_MtrunA17Chr3g0098621 or NoduleI_MtrunA17Chr3g0097941 or NoduleI_MtrunA17Chr7g0260611 | -
NoduleIId_ANTHRANSYN-RXN_H: anthranilate synthase | NoduleIId_GLN + NoduleIId_CHORISMATE → NoduleIId_PROTON + NoduleIId_ANTHRANILATE + NoduleIId_GLT + NoduleIId_PYRUVATE | H | - | NoduleIId_MtrunA17Chr3g0113261 or NoduleIId_MtrunA17Chr3g0116881 or NoduleIId_MtrunA17Chr1g0211991 | -
NoduleIId_PRTRANS-RXN_H: anthranilate phosphoribosyltransferase | NoduleIId_ANTHRANILATE + NoduleIId_PRPP → NoduleIId_PPI + NoduleIId_N-5-PHOSPHORIBOSYL-ANTHRANILATE | H | - | NoduleIId_MtrunA17Chr1g0199841 or NoduleIId_MtrunA17Chr1g0199851 or NoduleIId_MtrunA17Chr1g0162011 or NoduleIId_MtrunA17Chr1g0174761 or NoduleIId_MtrunA17Chr6g0460791 or NoduleIId_MtrunA17Chr6g0461151 or NoduleIId_MtrunA17Chr8g0349231 or NoduleIId_MtrunA17Chr8g0368061 or NoduleIId_MtrunA17Chr3g0117441 or NoduleIId_MtrunA17Chr4g0033151 or NoduleIId_MtrunA17Chr4g0014711 | -
NoduleIId_PRAISOM-RXN_H: phosphoribosylanthranilate isomerase | NoduleIId_N-5-PHOSPHORIBOSYL-ANTHRANILATE ⇌ NoduleIId_CARBOXYPHENYLAMINO-DEOXYRIBULOSE-P | H | - | NoduleIId_MtrunA17Chr3g0113661 | -
NoduleIId_IGPSYN-RXN_H: indole-3-glycerol-phosphate synthase | NoduleIId_PROTON + NoduleIId_CARBOXYPHENYLAMINO-DEOXYRIBULOSE-P → NoduleIId_WATER + NoduleIId_CARBON-DIOXIDE + NoduleIId_INDOLE-3-GLYCEROL-P | H | - | NoduleIId_MtrunA17Chr5g0438151 | -
NoduleIId_RXN0-2381_H: indole-3-glycerol-phosphate lyase | NoduleIId_INDOLE-3-GLYCEROL-P → NoduleIId_GAP + NoduleIId_INDOLE | H | - | - | -
NoduleIId_RXN0-2382_H: tryptophan synthase (indole-salvaging) | NoduleIId_SER + NoduleIId_INDOLE → NoduleIId_WATER + NoduleIId_TRP | H | - | NoduleIId_MtrunA17Chr6g0456431 or NoduleIId_MtrunA17Chr7g0264921 or NoduleIId_MtrunA17Chr5g0394121 or NoduleIId_MtrunA17Chr3g0098621 or NoduleIId_MtrunA17Chr3g0097941 or NoduleIId_MtrunA17Chr7g0260611 | -
NoduleIIp_ANTHRANSYN-RXN_H: anthranilate synthase | NoduleIIp_GLN + NoduleIIp_CHORISMATE → NoduleIIp_PROTON + NoduleIIp_ANTHRANILATE + NoduleIIp_GLT + NoduleIIp_PYRUVATE | H | - | NoduleIIp_MtrunA17Chr3g0113261 or NoduleIIp_MtrunA17Chr3g0116881 or NoduleIIp_MtrunA17Chr1g0211991 | -
NoduleIIp_PRTRANS-RXN_H: anthranilate phosphoribosyltransferase | NoduleIIp_ANTHRANILATE + NoduleIIp_PRPP → NoduleIIp_PPI + NoduleIIp_N-5-PHOSPHORIBOSYL-ANTHRANILATE | H | - | NoduleIIp_MtrunA17Chr1g0199841 or NoduleIIp_MtrunA17Chr1g0199851 or NoduleIIp_MtrunA17Chr1g0162011 or NoduleIIp_MtrunA17Chr1g0174761 or NoduleIIp_MtrunA17Chr6g0460791 or NoduleIIp_MtrunA17Chr6g0461151 or NoduleIIp_MtrunA17Chr8g0349231 or NoduleIIp_MtrunA17Chr8g0368061 or NoduleIIp_MtrunA17Chr3g0117441 or NoduleIIp_MtrunA17Chr4g0033151 or NoduleIIp_MtrunA17Chr4g0014711 | -
NoduleIIp_PRAISOM-RXN_H: phosphoribosylanthranilate isomerase | NoduleIIp_N-5-PHOSPHORIBOSYL-ANTHRANILATE ⇌ NoduleIIp_CARBOXYPHENYLAMINO-DEOXYRIBULOSE-P | H | - | NoduleIIp_MtrunA17Chr3g0113661 | -
NoduleIIp_IGPSYN-RXN_H: indole-3-glycerol-phosphate synthase | NoduleIIp_PROTON + NoduleIIp_CARBOXYPHENYLAMINO-DEOXYRIBULOSE-P → NoduleIIp_WATER + NoduleIIp_CARBON-DIOXIDE + NoduleIIp_INDOLE-3-GLYCEROL-P | H | - | NoduleIIp_MtrunA17Chr5g0438151 | -
NoduleIIp_RXN0-2381_H: indole-3-glycerol-phosphate lyase | NoduleIIp_INDOLE-3-GLYCEROL-P → NoduleIIp_GAP + NoduleIIp_INDOLE | H | - | - | -
NoduleIIp_RXN0-2382_H: tryptophan synthase (indole-salvaging) | NoduleIIp_SER + NoduleIIp_INDOLE → NoduleIIp_WATER + NoduleIIp_TRP | H | - | NoduleIIp_MtrunA17Chr6g0456431 or NoduleIIp_MtrunA17Chr7g0264921 or NoduleIIp_MtrunA17Chr5g0394121 or NoduleIIp_MtrunA17Chr3g0098621 or NoduleIIp_MtrunA17Chr3g0097941 or NoduleIIp_MtrunA17Chr7g0260611 | -
NoduleIZ_ANTHRANSYN-RXN_H: anthranilate synthase | NoduleIZ_GLN + NoduleIZ_CHORISMATE → NoduleIZ_PROTON + NoduleIZ_ANTHRANILATE + NoduleIZ_GLT + NoduleIZ_PYRUVATE | H | - | NoduleIZ_MtrunA17Chr3g0113261 or NoduleIZ_MtrunA17Chr3g0116881 or NoduleIZ_MtrunA17Chr1g0211991 | -
NoduleIZ_PRTRANS-RXN_H: anthranilate phosphoribosyltransferase | NoduleIZ_ANTHRANILATE + NoduleIZ_PRPP → NoduleIZ_PPI + NoduleIZ_N-5-PHOSPHORIBOSYL-ANTHRANILATE | H | - | NoduleIZ_MtrunA17Chr1g0199841 or NoduleIZ_MtrunA17Chr1g0199851 or NoduleIZ_MtrunA17Chr1g0162011 or NoduleIZ_MtrunA17Chr1g0174761 or NoduleIZ_MtrunA17Chr6g0460791 or NoduleIZ_MtrunA17Chr6g0461151 or NoduleIZ_MtrunA17Chr8g0349231 or NoduleIZ_MtrunA17Chr8g0368061 or NoduleIZ_MtrunA17Chr3g0117441 or NoduleIZ_MtrunA17Chr4g0033151 or NoduleIZ_MtrunA17Chr4g0014711 | -
NoduleIZ_PRAISOM-RXN_H: phosphoribosylanthranilate isomerase | NoduleIZ_N-5-PHOSPHORIBOSYL-ANTHRANILATE ⇌ NoduleIZ_CARBOXYPHENYLAMINO-DEOXYRIBULOSE-P | H | - | NoduleIZ_MtrunA17Chr3g0113661 | -
NoduleIZ_IGPSYN-RXN_H: indole-3-glycerol-phosphate synthase | NoduleIZ_PROTON + NoduleIZ_CARBOXYPHENYLAMINO-DEOXYRIBULOSE-P → NoduleIZ_WATER + NoduleIZ_CARBON-DIOXIDE + NoduleIZ_INDOLE-3-GLYCEROL-P | H | - | NoduleIZ_MtrunA17Chr5g0438151 | -
NoduleIZ_RXN0-2381_H: indole-3-glycerol-phosphate lyase | NoduleIZ_INDOLE-3-GLYCEROL-P → NoduleIZ_GAP + NoduleIZ_INDOLE | H | - | - | -
NoduleIZ_RXN0-2382_H: tryptophan synthase (indole-salvaging) | NoduleIZ_SER + NoduleIZ_INDOLE → NoduleIZ_WATER + NoduleIZ_TRP | H | - | NoduleIZ_MtrunA17Chr6g0456431 or NoduleIZ_MtrunA17Chr7g0264921 or NoduleIZ_MtrunA17Chr5g0394121 or NoduleIZ_MtrunA17Chr3g0098621 or NoduleIZ_MtrunA17Chr3g0097941 or NoduleIZ_MtrunA17Chr7g0260611 | -
NoduleIII_ANTHRANSYN-RXN_H: anthranilate synthase | NoduleIII_GLN + NoduleIII_CHORISMATE → NoduleIII_PROTON + NoduleIII_ANTHRANILATE + NoduleIII_GLT + NoduleIII_PYRUVATE | H | - | NoduleIII_MtrunA17Chr3g0113261 or NoduleIII_MtrunA17Chr3g0116881 or NoduleIII_MtrunA17Chr1g0211991 | -
NoduleIII_PRTRANS-RXN_H: anthranilate phosphoribosyltransferase | NoduleIII_ANTHRANILATE + NoduleIII_PRPP → NoduleIII_PPI + NoduleIII_N-5-PHOSPHORIBOSYL-ANTHRANILATE | H | - | NoduleIII_MtrunA17Chr1g0199841 or NoduleIII_MtrunA17Chr1g0199851 or NoduleIII_MtrunA17Chr1g0162011 or NoduleIII_MtrunA17Chr1g0174761 or NoduleIII_MtrunA17Chr6g0460791 or NoduleIII_MtrunA17Chr6g0461151 or NoduleIII_MtrunA17Chr8g0349231 or NoduleIII_MtrunA17Chr8g0368061 or NoduleIII_MtrunA17Chr3g0117441 or NoduleIII_MtrunA17Chr4g0033151 or NoduleIII_MtrunA17Chr4g0014711 | -
NoduleIII_PRAISOM-RXN_H: phosphoribosylanthranilate isomerase | NoduleIII_N-5-PHOSPHORIBOSYL-ANTHRANILATE ⇌ NoduleIII_CARBOXYPHENYLAMINO-DEOXYRIBULOSE-P | H | - | NoduleIII_MtrunA17Chr3g0113661 | -
NoduleIII_IGPSYN-RXN_H: indole-3-glycerol-phosphate synthase | NoduleIII_PROTON + NoduleIII_CARBOXYPHENYLAMINO-DEOXYRIBULOSE-P → NoduleIII_WATER + NoduleIII_CARBON-DIOXIDE + NoduleIII_INDOLE-3-GLYCEROL-P | H | - | NoduleIII_MtrunA17Chr5g0438151 | -
NoduleIII_RXN0-2381_H: indole-3-glycerol-phosphate lyase | NoduleIII_INDOLE-3-GLYCEROL-P → NoduleIII_GAP + NoduleIII_INDOLE | H | - | - | -
NoduleIII_RXN0-2382_H: tryptophan synthase (indole-salvaging) | NoduleIII_SER + NoduleIII_INDOLE → NoduleIII_WATER + NoduleIII_TRP | H | - | NoduleIII_MtrunA17Chr6g0456431 or NoduleIII_MtrunA17Chr7g0264921 or NoduleIII_MtrunA17Chr5g0394121 or NoduleIII_MtrunA17Chr3g0098621 or NoduleIII_MtrunA17Chr3g0097941 or NoduleIII_MtrunA17Chr7g0260611 | -